Starch and sucrose metabolism in Lactobacillus johnsonii FI9785
Subsystem of Lactobacillus johnsonii FI9785 (Tjmoutinho/Lactobacillus), a genome-scale metabolic model of Lactobacillus johnsonii FI9785. It holds 9 reactions and 7 genes.
The model file names no subsystems; reactions are grouped by the subsystem or pathway that their identifiers have in BiGG, VMH, KEGG or MetaCyc, so a group may be only a fragment of its pathway.

- Phosphate + TRHL <-> D-Glucose + beta-D-Glucose 1-phosphate in the cytosol. alpha,alpha-Trehalose:orthophosphate beta-D-glucosyltransferase (EC 2.4.1.64), encoded by 633699_._4_._peg_._227.
- Phosphate + Maltose <-> D-Glucose + beta-D-Glucose 1-phosphate in the cytosol. Maltose:phosphate 1-beta-D-glucosyltransferase (EC 2.4.1.8), encoded by 633699_._4_._peg_._227.
- H2O + Trehalose 6-phosphate <-> D-Glucose + D-glucose-6-phosphate in the cytosol. alpha,alpha-Trehalose-6-phosphate phosphoglucohydrolase (EC 3.2.1.122, 3.2.1.93), encoded by 633699_._4_._peg_._516.
- H2O + Amylotriose <-> D-Glucose + Maltose in the cytosol. Maltodextrin glucosidase (maltotriose) (EC 2.4.1.8, 3.2.1.20), encoded by 633699_._4_._peg_._225.
- H2O + Maltose -> 2 D-Glucose in the cytosol. maltose glucohydrolase (EC 3.2.1.20), encoded by 633699_._4_._peg_._225 or 633699_._4_._peg_._1586.
- beta-D-Glucose 1-phosphate <-> beta-D-Glucose 6-phosphate in the cytosol. beta-D-Glucose 1-phosphate 1,6-phosphomutase (EC 5.4.2.6), encoded by 633699_._4_._peg_._228 or 633699_._4_._peg_._228.
- H2O + CELB -> 2 beta-D-Glucose in the cytosol. cellobiose glucohydrolase (EC 3.2.1.21), encoded by 633699_._4_._peg_._208.
- H+ + Glucose-1-phosphate + 1,3-Bisphospho-D-glycerate <-> 3-Phosphoglycerate + alpha-D-glucose-1,6-biphosphate in the cytosol. 3-phospho-D-glyceroyl-phosphate:alpha-D-glucose-1-phosphate 6-phosphotransferase (EC 2.7.1.106), encoded by 633699_._4_._peg_._1055.
- H2O + CELB -> 2 D-Glucose in the cytosol. cellobiose glucohydrolase (EC 3.2.1.21, 3.2.1.74), encoded by 633699_._4_._peg_._208.